Phospholipid Biosynthesis CL(12:0/18:0/12:0/18:0) (SMP0001790, PW001775)

Organism: Escherichia coli
Category: Metabolite Pathway / Metabolic

Summary:
Phospholipids are membrane components in E. coli. The major phospholipids of E. coli are phosphatidylethanolamine, phosphatidylglycerol, and cardiolipin. All phospholipids contain sn-glycerol-3-phosphate esterified with fatty acids at the sn-1 and sn-2 positions. The reaction starts from a glycerone phosphate (dihydroxyacetone phosphate) produced in glycolysis. The glycerone phosphate is transformed into an sn-glycerol 3-phosphate (glycerol 3 phosphate) by NADPH-driven glycerol-3-phosphate dehydrogenase. sn-Glycerol 3-phosphate is transformed to a 1-acyl-sn-glycerol 3-phosphate (lysophosphatidic acid). This can be achieved by an sn-glycerol-3-phosphate acyltransferase that interacts either with a long-chain acyl-CoA or with an acyl-[acp]. The 1-acyl-sn-glycerol 3-phosphate is transformed into a 1,2-diacyl-sn-glycerol 3-phosphate (phosphatidic acid) through a 1-acylglycerol-3-phosphate O-acyltransferase. This compound is then converted into a CPD-diacylglycerol through a CTP phosphatidate cytididyltransferase. CPD-diacylglycerol can be transformed either into an L-1-phosphatidylserine or an L-1-phosphatidylglycerol-phosphate through a phosphatidylserine synthase or a phosphatidylglycerophosphate synthase, respectively. The L-1-phosphatidylserine transforms into L-1-phosphatidylethanolamine through a phosphatidylserine decarboxylase. On the other hand, L-1-phosphatidylglycerol-phosphate gets transformed into an L-1-phosphatidyl-glycerol through a phosphatidylglycerophosphatase. These 2 products combine to produce a cardiolipin and an ethanolamine. The L-1 phosphatidyl-glycerol can also interact with cardiolipin synthase resulting in a glycerol and a cardiolipin.

Proteins:
1-acyl-sn-glycerol-3-phosphate acyltransferase (plsC, P26647); Glycerol-3-phosphate dehydrogenase [NAD(P)+] (gpsA, P0A6S7); CDP-diacylglycerol--serine O-phosphatidyltransferase (pssA, P23830); Acyl carrier protein (acpP, P0A6A8); Glycerol-3-phosphate acyltransferase (plsB, P0A7A7); Phosphatidate cytidylyltransferase (cdsA, P0ABG1); Phosphatidylserine decarboxylase proenzyme (psd, P0A8K1)

Metabolites:
CDP-DG(12:0/18:0); Carbon dioxide; Coenzyme A; Cytidine monophosphate; Cytidine triphosphate; DG(12:0/18:0/0:0); DG(19:1(9Z)/18:1(9Z)/0:0); Dihydroxyacetone phosphate; Glycerol 3-phosphate; Hydrogen Ion; L-Serine; LPA(18:1(9Z)/0:0); NADP; NADPH; Octadecenoyl-CoA (N-C18:1CoA); PE(12:0/18:0); PS(12:0(3-OH)/18:1(9Z)); Pyrophosphate; Stearoyl-CoA

Steps:
1. Dihydroxyacetone phosphate + Hydrogen Ion + NADPH => NADP + Glycerol 3-phosphate; catalysed by glycerol-3-phosphate dehydrogenase (aerobic) (gpsA); EC 1.1.1.94
2. Acyl carrier protein (acpP) + Glycerol 3-phosphate => Acyl carrier protein (acpP) + LPA(18:1(9Z)/0:0); catalysed by Glycerol-3-phosphate acyltransferase (plsB)
3. LPA(18:1(9Z)/0:0) + Stearoyl-CoA => Coenzyme A + DG(19:1(9Z)/18:1(9Z)/0:0); catalysed by 1-acyl-sn-glycerol-3-phosphate acyltransferase (plsC)
4. Acyl carrier protein (acpP) + LPA(18:1(9Z)/0:0) => Acyl carrier protein (acpP) + DG(19:1(9Z)/18:1(9Z)/0:0); catalysed by 1-acyl-sn-glycerol-3-phosphate acyltransferase (plsC)
5. Octadecenoyl-CoA (N-C18:1CoA) + Glycerol 3-phosphate => Coenzyme A + LPA(18:1(9Z)/0:0); catalysed by Glycerol-3-phosphate acyltransferase (plsB)
6. Cytidine triphosphate + Hydrogen Ion + DG(12:0/18:0/0:0) => CDP-DG(12:0/18:0) + Pyrophosphate; catalysed by Phosphatidate cytidylyltransferase (cdsA)
7. CDP-DG(12:0/18:0) + L-Serine => Cytidine monophosphate + PS(12:0(3-OH)/18:1(9Z)) + Hydrogen Ion; catalysed by CDP-diacylglycerol--serine O-phosphatidyltransferase (pssA)
8. PS(12:0(3-OH)/18:1(9Z)) + Hydrogen Ion => Carbon dioxide + PE(12:0/18:0); catalysed by Phosphatidylserine decarboxylase proenzyme (psd)

Linked pathways:
glycolysis and pyruvate dehydrogenase (SMP00807)

References:
PMID 26443744, PMID 8041620, PMID 9278503, PMID 16738553, PMID 10074094, PMID 6251087, PMID 6997313, PMID 1557036, PMID 2995358, PMID 2002065, PMID 9205837, PMID 3042771, PMID 7610040, PMID 3003065, PMID 8195097, PMID 9097040, PMID 2846511, PMID 8940025